1496.3137.PATRIC.KEGGprot.bhi (csbl/cdifficile_diet_interactions): Methane metabolism
Organism: an organism or community that the file does not name
14 reactions and 28 genes.
The model file names no subsystems; reactions are grouped by the subsystem or pathway that their identifiers have in BiGG, VMH, KEGG or MetaCyc, so a group may be only a fragment of its pathway.
Gene identifiers with a prefix, such as dfl:DFE_1350, appear to be sequence matches in KEGG and can belong to other species.

1. rxn07849 (rxn07849_c), EC 1.2.99.5
   Formylmethanofuran + H2O ⇌ Methanofuran + Formate  (cytosol)
   Genes: dfl:DFE_1350 or pdc:CDIF630_00293 or afg:AFULGI_00004370

2. Formate dehydrogenase (NADP+) (rxn33750_c), EC 1.17.1.10, 1.2.1.43
   NADP + Formate → NADPH + CO2  (cytosol)
   Genes: psel:GM415_12865 or chy:CHY_0733

3. D-Arabino-Hex-3-Ulose-6-Phosphate Isomerase (rxn03644_c), EC 5.3.1.27
   D-arabino-6-Phospho-hex-3-ulose ⇌ D-fructose-6-phosphate  (cytosol)
   Genes: mfv:Mfer_1158 or ast:Asulf_00165

4. Fructose-1,6-Bisphosphatase, Putative / D-Fructose-1,6-Bisphosphate 1-Phosphohydrolase, Putative / Fbpase, Putative (rxn31218_c), EC 3.1.3.11
   D-fructose-1,6-bisphosphate + H2O ⇌ Phosphate + D-fructose-6-phosphate  (cytosol)
   Genes: cdc:CD196_1051

5. Phosphofructokinase (rxn34257_c), EC 2.7.1.11
   ATP + D-fructose-6-phosphate ⇌ ADP + H+ + D-fructose-1,6-bisphosphate  (cytosol)
   Genes: cdf:CD630_33950 or pdc:CDIF630_03359 or cdf:CD630_31100

6. Fructose-Bisphosphate Aldolase, Putative (rxn31335_c), EC 4.1.2.13
   Glycerone-phosphate + Glyceraldehyde3-phosphate ⇌ D-fructose-1,6-bisphosphate  (cytosol)
   Genes: cdc:CD196_2932 or cdc:CD196_0388

7. carbon-monoxide,water:ferredoxin oxidoreductase (rxn33380_c), EC 1.2.7.4
   CO2 + 3 H+ + Reducedferredoxin ⇌ H2O + CO + Oxidizedferredoxin  (cytosol)
   Genes: cdc:CD196_0661 or cdf:CD630_01750 or twi:Thewi_0374 or dhy:DESAM_22496 or cdf:CD630_01740

8. Carbon Monoxide Dehydrogenase/Acetyl-Coa Synthase (Codh/Acs) (rxn15962_c), EC 1.2.7.4, 1.2.99.2, 2.1.1.-
   5-Methyl-H4MPT + CoA + CO → Acetyl-CoA + H+ + H4MPT  (cytosol)
   Genes: cdf:CD630_07250 or cdf:CD630_07260

9. 5,10-methylenetetrahydromethanopterin:glycine hydroxymethyltransferase (rxn15964_c), EC 2.1.2.-, 2.1.2.1
   H4MPT + L-Serine ⇌ 5,10-Methylenetetrahydromethanopterin + H2O + Glycine  (cytosol)
   Genes: cdf:CD630_28340 or cdf:CD630_27260

10. (2S)-Lactyl-2-Diphospho-5'-Guanosine:7,8-Didemethyl-8-Hydroxy-5-Deazariboflavin Lactylphosphotransferase (rxn16235_c), EC 2.7.8.28
   7,8-didemethyl-8-hydroxy-5-deazariboflavin + lactyl-(2)-diphospho-(5')-guanosine → 10-[(2S,3S,4R)-5-{[(1S)-1-carboxylatoethyl phosphonato]oxy}-2,3,4-trihydroxypentyl]-8-hydroxy- 2,4-dioxo-2H,3H,4H,10H-pyrimido[4,5-b]quinolin-3-ide + H+ + GMP  (cytosol)
   Genes: mfv:Mfer_0319

11. L-glutamate:coenzyme F420-0 ligase (GDP-forming) (rxn16236_c), EC 6.3.2.31
   10-[(2S,3S,4R)-5-{[(1S)-1-carboxylatoethyl phosphonato]oxy}-2,3,4-trihydroxypentyl]-8-hydroxy- 2,4-dioxo-2H,3H,4H,10H-pyrimido[4,5-b]quinolin-3-ide + L-Glutamate + GTP → Coenzyme F420-1 + Phosphate + GDP + H+  (cytosol)
   Genes: mst:Msp_1402 or rxy:Rxyl_0973 or kbs:EPA93_18905

12. L-glutamate:coenzyme F420-1 ligase (GDP-forming) (rxn16237_c), EC 6.3.2.34
   Coenzyme F420-1 + L-Glutamate + GTP → Coenzyme F420 + Phosphate + GDP + H+  (cytosol)
   Genes: mst:Msp_1402 or rxy:Rxyl_0973 or kbs:EPA93_18905

13. dimethylamine:5-hydroxybenzimidazolylcobamide Co-methyltransferase (rxn16845_c), EC 2.1.1.249
   (CH3)2NH + CoM ⇌ Methyl CoM + Methanamine  (cytosol)
   Genes: psor:RSJ16_09065

14. Methylamine:L-glutamate N-methyltransferase (rxn01160_c), EC 2.1.1.21
   Methanamine + L-Glutamate ⇌ N-Methyl-L-glutamate + NH3  (cytosol)
   Genes: pdc:CDIF630_00947

Genes: pdc:CDIF630_00947, dfl:DFE_1350, pdc:CDIF630_00293, afg:AFULGI_00004370, mfv:Mfer_1158, ast:Asulf_00165, cdc:CD196_0661, cdf:CD630_01750, twi:Thewi_0374, dhy:DESAM_22496, cdf:CD630_01740, cdc:CD196_1051, mst:Msp_1402, rxy:Rxyl_0973, kbs:EPA93_18905, mfv:Mfer_0319, cdf:CD630_33950, pdc:CDIF630_03359, cdf:CD630_31100, psor:RSJ16_09065, cdf:CD630_28340, cdf:CD630_27260, cdc:CD196_2932, cdc:CD196_0388, cdf:CD630_07250, cdf:CD630_07260, psel:GM415_12865, chy:CHY_0733